filtered-Reactions.tbl (DriesClose/Validation-PaRMMoSaHN): pyrimidine ribonucleosides degradation
Organism: an organism or community that the file does not name
5 reactions and 2 genes.

1. Cytidine aminohydrolase, EC 3.5.4.5, 3.5.4.14
   H2O + H+ + Cytidine => NH3 + Uridine  (cytosol)
   Genes: MAHDIM_07835

2. Uridine:phosphate alpha-D-ribosyltransferase, EC 2.4.2.2, 2.4.2.3
   Phosphate + Uridine <=> Uracil + Ribose 1-phosphate  (cytosol)
   Genes: MAHDIM_07850

3. 5-fluorouridine:phosphate alpha-D-ribosyltransferase, EC 2.4.2.2, 2.4.2.3
   Ribose 1-phosphate + 5-FU <=> Phosphate + 5-Fluorouridine  (cytosol)
   Genes: MAHDIM_07850

4. Deoxycytidine aminohydrolase, EC 3.5.4.5, 3.5.4.14
   H2O + H+ + Deoxycytidine => NH3 + Deoxyuridine  (cytosol)
   Genes: MAHDIM_07835

5. 5'-deoxy-5-fluorocytidine aminohydrolase, EC 3.5.4.5, 3.5.4.14
   H2O + H+ + 5'-Deoxy-5-fluorocytidine => NH3 + Doxifluridine  (cytosol)
   Genes: MAHDIM_07835

Genes: MAHDIM_07850, MAHDIM_07835